One subsystem of AGORA2 Streptococcus pneumoniae 5185 06, a genome-scale metabolic model of Streptococcus pneumoniae 5185 06, version 2.01: 22 reactions and 15 genes.

- 2 ATP + L-glutamine + H2O + Bicarbonate -> 2 ADP + Carbamoyl phosphate + L-glutamate + 2 H+ + phosphate in the cytosol. Carbamoyl-Phosphate Synthase (Glutamine-Hydrolysing) (EC 6.3.5.5), encoded by 760868.3.1002_1.peg or 760868.3.1003_4.peg.
- L-aspartate + Carbamoyl phosphate -> N-Carbamoyl-L-aspartate + H+ + phosphate in the cytosol. aspartate carbamoyltransferase (EC 2.1.3.2), encoded by 760868.3.1004_5.peg.
- (S)-dihydroorotate + H2O <-> N-Carbamoyl-L-aspartate + H+ in the cytosol. Dihydroorotase (EC 3.5.2.3), encoded by 760868.3.818_6.peg.
- ATP + L-glutamine + H2O + UTP -> ADP + CTP + L-glutamate + 2 H+ + phosphate in the cytosol. CTP Synthase (Glutamine) (EC 6.3.4.2), encoded by 760868.3.482_19.peg.
- (S)-dihydroorotate + Fumarate -> Orotate + Succinate in the cytosol. Fumarate dependent DHORD (EC 1.3.98.1), encoded by 760868.3.730_9.peg.
- Orotate + 5-Phospho-alpha-D-ribose 1-diphosphate -> Orotidine 5-phosphate + Diphosphate in the cytosol. Orotidine-5-phosphate pyrophosphate phosphoribosyltransferase (EC 2.4.2.10), encoded by 760868.3.665_13.peg.
- H+ + Orotidine 5-phosphate -> CO2 + UMP in the cytosol. Orotidine-5-Phosphate Decarboxylase (EC 4.1.1.23), encoded by 760868.3.664_14.peg.
- ATP + Uridine -> ADP + H+ + UMP in the cytosol. Uridine Kinase (ATP:Uridine) (EC 2.7.1.213, 2.7.1.48), encoded by SPAR127_RS07800.
- Cytidine + dCTP -> CMP + dCDP + H+ in the cytosol. cytidine kinase (dCTP:Cytidine) (EC 2.7.1.48), encoded by SPAR127_RS07800.
- Cytidine + dUTP -> CMP + dUDP + H+ in the cytosol. cytidine kinase (dUTP:Cytidine) (EC 2.7.1.48), encoded by SPAR127_RS07800.
- Cytidine + dATP -> CMP + dADP + H+ in the cytosol. cytidine kinase (dATP:Cytidine) (EC 2.7.1.48), encoded by SPAR127_RS07800.
- Cytidine + dGTP -> CMP + dGDP + H+ in the cytosol. cytidine kinase (dGTP:Cytidine) (EC 2.7.1.48), encoded by SPAR127_RS07800.
- Cytidine + dTTP -> CMP + dTDP + H+ in the cytosol. cytidine kinase (dTTP:Cytidine) (EC 2.7.1.48), encoded by SPAR127_RS07800.
- GTP + Uridine -> GDP + H+ + UMP in the cytosol. uridine kinase (GTP:Uridine) (EC 2.7.1.48), encoded by SPAR127_RS07800.
- ITP(3-) + Uridine -> H+ + IDP(3-) + UMP in the cytosol. uridine kinase (ITP:Uridine) (EC 2.7.1.48), encoded by SPAR127_RS07800.
- Uridine + UTP -> H+ + UDP + UMP in the cytosol. uridine kinase (UTP:Uridine) (EC 2.7.1.48), encoded by SPAR127_RS07800.
- dCTP + Uridine -> dCDP + H+ + UMP in the cytosol. uridine kinase (dCTP:Uridine) (EC 2.7.1.48), encoded by SPAR127_RS07800.
- dUTP + Uridine -> dUDP + H+ + UMP in the cytosol. uridine kinase (dUTP:Uridine) (EC 2.7.1.48), encoded by SPAR127_RS07800.
- dATP + Uridine -> dADP + H+ + UMP in the cytosol. uridine kinase (dATP:Uridine) (EC 2.7.1.48), encoded by SPAR127_RS07800.
- dGTP + Uridine -> dGDP + H+ + UMP in the cytosol. uridine kinase (dGTP:Uridine) (EC 2.7.1.48), encoded by SPAR127_RS07800.
- dTTP + Uridine -> dTDP + H+ + UMP in the cytosol. uridine kinase (dTTP:Uridine) (EC 2.7.1.48), encoded by SPAR127_RS07800.
- alpha-D-Ribose 5-phosphate + uracil <-> H2O + Pseudouridine 5-phosphate in the cytosol. yUMP synthetase (EC 4.2.1.70), encoded by (SPAR127_RS10445 and SPAR127_RS07810) or (unknown gene and SPAR127_RS09175 and unknown gene and (SPAR127_RS06415 or SPAR127_RS04740) and SPAR127_RS11670 and unknown gene).

Subsystem: Pyrimidine synthesis